Ether lipid metabolism in Francisella tularensis subsp. holarctica
Subsystem of 119857.297 (emmamglass/PATHGENN), a genome-scale metabolic model of Francisella tularensis subsp. holarctica. It holds 3 reactions and 6 genes.
The model file names no subsystems; reactions are grouped by the subsystem or pathway that their identifiers have in BiGG, VMH, KEGG or MetaCyc, so a group may be only a fragment of its pathway.
The model names genes by KEGG entries, such as edl:AAZ33_06715. These are probably homologs, not this organism's own genes.

1. R07385 (rxn33140_c), EC 3.1.4.4
   Plasmenylethanolamine + H2O <-> Aminoethanol + 2-Acyl-1-(1-alkenyl)-sn-glycero-3-phosphate + H+  (cytosol)
   Genes: edl:AAZ33_06715 or xtn:FD63_09840 or mmai:sS8_2624

2. Plasmenylethanolamine ethanolamine phosphohydrolase (rxn31520_c), EC 3.1.4.3
   H2O + Plasmenylethanolamine <-> 1-Alkenyl-2-acylglycerol + H+ + Phosphoethanolamine  (cytosol)
   Genes: ftl:FTL_0158 or ftv:CH67_429

3. 1-Alkyl-2-acyl-sn-glycero-3-phosphate phosphohydrolase (rxn06610_c), EC 3.1.3.4
   2-Acyl-1-alkyl-sn-glycero-3-phosphate + H2O <-> 1-Alkyl-2-acylglycerol + Phosphate  (cytosol)
   Genes: ftl:FTL_1728